LPlantarum (Anna-cell/mimeco): starch degradation III
Organism: an organism or community that the file does not name
9 reactions and 4 genes.

1. D-Ribose 1,5-phosphomutase, EC 5.4.2.2, 2.7.5.1
   Ribose 1-phosphate ⇌ ribose-5-phosphate  (cytosol)
   Genes: WP_003646085.1

2. alpha-D-Hexose 1-phosphate 1,6-phosphomutase, EC 5.4.2.2, 2.7.5.1
   alpha-D-Hexose 1-phosphate ⇌ alpha-D-Hexose 6-phosphate  (cytosol)
   Genes: WP_003646085.1

3. 1,4-alpha-D-Glucan:orthophosphate alpha-D-glucosyltransferase, EC 2.4.1.1
   Phosphate + Starch → Glucose-1-phosphate + Amylose  (cytosol)
   Genes: WP_003643612.1

4. alpha-D-Glucose 1-phosphate 1,6-phosphomutase, EC 5.4.2.2, 2.7.5.1
   Glucose-1-phosphate ⇌ D-glucose-6-phosphate  (cytosol)
   Genes: WP_003646085.1

5. glycogen phosphorylase, EC 2.4.1.1
   Phosphate + branching glycogen ⇌ Glucose-1-phosphate + glycogen(n-1)branch  (cytosol)
   Genes: WP_003643612.1

6. alpha-D-glucose 1,6-phosphomutase, EC 5.4.2.2, 2.7.5.1
   Glucose-1-phosphate ⇌ beta-D-Glucose 6-phosphate  (cytosol)
   Genes: WP_003646085.1

7. Cyclomaltodextrin dextrin-hydrolase (decyclizing), EC 3.2.1.54, 3.2.1.12, 3.2.1.13
   H2O + Cyclomaltodextrin ⇌ Maltodextrin  (cytosol)
   Genes: WP_011101904.1 or WP_022638278.1

8. D-Ribose 1,5-phosphomutase, EC 5.4.2.2, 2.7.5.1
   Ribose 1-phosphate ⇌ alpha-D-Ribose 5-phosphate  (cytosol)
   Genes: WP_003646085.1

9. R06185, EC 2.4.1.1
   Phosphate + Dextrin → Glucose-1-phosphate + Amylose  (cytosol)
   Genes: WP_003643612.1

Genes: WP_003646085.1, WP_003643612.1, WP_011101904.1, WP_022638278.1